Cardiolipin Biosynthesis CL(13:0/i-13:0/a-15:0/23:0) (SMP0271563)

Organism: Mus musculus
Category: Metabolite Pathway / Metabolic

Reactions among these elements:
1. Dihydroxyacetone phosphate + NADH => Glycerol 3-phosphate + NAD; enzyme: Glycerol-3-phosphate dehydrogenase [NAD(+)], cytoplasmic (Gpd1)

Proteins:
Glycerol-3-phosphate dehydrogenase [NAD(+)], cytoplasmic (Gpd1, P13707); Glycerol-3-phosphate dehydrogenase [NAD(+)], cytoplasmic (Gpd1, Q5DTS5); 1-Acyl-sn-glycerol-3-phosphate acyltransferase epsilon (Agpat5, Q9D1E8); 1-acyl-sn-glycerol-3-phosphate acyltransferase epsilon (Agpat5, Q8CGN6); Phosphatidate cytidylyltransferase 2 (Cds2, Q99L43); Phosphatidate cytidylyltransferase 2 (Cds2, Q6NSU1); CDP-diacylglycerol--glycerol-3-phosphate 3-phosphatidyltransferase, mitochondrial (Pgs1, Q8BHF7); CDP-diacylglycerol--glycerol-3-phosphate 3-phosphatidyltransferase, mitochondrial (Pgs1, Q8R4R7); Phosphatidylglycerophosphatase and protein-tyrosine phosphatase 1 (Ptpmt1, Q66GT5); Phosphatidylglycerophosphatase and protein-tyrosine phosphatase 1 (Ptpmt1, Q9D622); Glycerol-3-phosphate acyltransferase; Cardiolipin synthase

Genes in the diagram:
Gpam, Crls1

Metabolites:
Coenzyme A; Cytidine monophosphate; Cytidine triphosphate; Dihydroxyacetone phosphate; Glycerol 3-phosphate; Hydrogen Ion; Isotridecanoyl-CoA; NAD; NADH; PG(16:0/16:0); Phosphate; Pyrophosphate; Tridecanoyl-CoA; Water

Summary:
Cardiolipin (CL) is an important component of the inner mitochondrial membrane where it constitutes about 20% of the total lipid composition. It is essential for the optimal function of numerous enzymes that are involved in mitochondrial energy metabolism (Wikipedia). Cardiolipin biosynthesis occurs mainly in the mitochondria, but there also exists an alternative synthesis route for CDP-diacylglycerol that takes place in the endoplasmic reticulum. This second route may supplement this pathway. All membrane-localized enzymes are coloured dark green in the image. First, dihydroxyacetone phosphate (or glycerone phosphate) from glycolysis is used by the cytosolic enzyme glycerol-3-phosphate dehydrogenase [NAD(+)] to synthesize sn-glycerol 3-phosphate. Second, the mitochondrial outer membrane enzyme glycerol-3-phosphate acyltransferase esterifies an acyl-group to the sn-1 position of sn-glycerol 3-phosphate to form 1-acyl-sn-glycerol 3-phosphate (lysophosphatidic acid or LPA). Third, the enzyme 1-acyl-sn-glycerol-3-phosphate acyltransferase converts LPA into phosphatidic acid (PA or 1,2-diacyl-sn-glycerol 3-phosphate) by esterifying an acyl-group to the sn-2 position of the glycerol backbone. PA is then transferred to the inner mitochondrial membrane to continue cardiolipin synthesis. Fourth, magnesium-dependent phosphatidate cytidylyltransferase catalyzes the conversion of PA into CDP-diacylglycerol. Fifth, CDP-diacylglycerol--glycerol-3-phosphate 3-phosphatidyltransferase synthesizes phosphatidylglycerophosphate (PGP). Sixth, phosphatidylglycerophosphatase and protein-tyrosine phosphatase dephosphorylates PGP to form phosphatidylglycerol (PG). Last, cardiolipin synthase catalyzes the synthesis of cardiolipin by transferring a phosphatidyl group from a second CDP-diacylglycerol to PG. It requires a divalent metal cation cofactor.

References:
PMID 3027100, PMID 3755721, PMID 3015943, PMID 1721057, PMID 16682971, PMID 16141072